Novobiocin biosynthesis - Acetobacter pasteurianus IFO 3283-01-42C
KEGG pathway apw00401
Organism: Acetobacter pasteurianus IFO 3283-01-42C (Prokaryotes > Bacteria > Alphaproteobacteria > Acetobacter)
The steps and any description are KEGG's general ones. This genome's genes are matched to them by orthology.
Class: Metabolism > Biosynthesis of other secondary metabolites

Reactions:
L-Tyrosine <=> 3-(4-Hydroxyphenyl)pyruvate. L-Tyrosine + 2-Oxoglutarate <=> 3-(4-Hydroxyphenyl)pyruvate + L-Glutamate (R00734, EC 2.6.1.1, 2.6.1.9). Catalysed by aspartate aminotransferase: APA42C_19530, APA42C_19540, APA42C_20750; histidinol-phosphate aminotransferase: APA42C_23090.
Prephenate => 3-(4-Hydroxyphenyl)pyruvate. Prephenate + NAD+ <=> 3-(4-Hydroxyphenyl)pyruvate + CO2 + NADH + H+ (R01728, EC 1.3.1.12). Catalysed by cyclohexadieny/prephenate dehydrogenase: APA42C_02020.
